Pathway: Two-component system - Klebsiella pneumoniae CG43
KEGG pathway kpi02020
Organism: Klebsiella pneumoniae CG43 (Prokaryotes > Bacteria > Enterobacteria > Klebsiella)
The steps and any description are KEGG's general ones. This genome's genes are matched to them by orthology.
Class: Environmental Information Processing > Signal transduction

[Interactions and regulation (reference wiring, genes placed by orthology)]
- Orthophosphate is linked to phoR (relation type not given).
- phoR activates D364_01730 [phoB] by phosphorylation.
- D364_01730 [phoB] induces expression of D364_01665 [ALP].
- Nitrate/Nitrite is linked to D364_11335 [narX] (relation type not given).
- D364_11335 [narX] activates D364_11340 [narL] by phosphorylation.
- D364_11340 [narL] represses expression of D364_23165 [frdA], D364_23160 [frdB], D364_23155 [frdC] and D364_23150 [frdD].
- D364_11340 [narL] induces expression of narZ, narH, D364_09650 [narJ]/D364_11315 [narJ], narI, D364_09570 [fdnG]/D364_09575 [fdnG], D364_09565 [fdnH] and D364_09560 [fdnI].
- Magnesium cation is linked to D364_05890 [phoQ] (relation type not given).
- D364_05890 [phoQ] activates D364_05895 [phoP] by phosphorylation.
- D364_05895 [phoP] induces expression of D364_06255 [phoN].
- Polymyxin B is linked to D364_05890 [phoQ] (relation type not given).
- Potassium cation is linked to envZ (relation type not given).
- envZ activates ompR by phosphorylation.
- ompR induces expression of D364_13430 [ompC] and D364_05005 [ompF].
- D-Glucose 6-phosphate is linked to D364_03300 [uhpC]/D364_20805 [uhpC] (relation type not given).
- D364_03300 [uhpC]/D364_20805 [uhpC] activates D364_20810 [uhpB].
- D364_20810 [uhpB] activates D364_20815 [uhpA] by phosphorylation.
- D364_20815 [uhpA] induces expression of uhpT.
- D364_07455 [rstB] activates D364_07465 [rstA] by phosphorylation.
- cpxA activates D364_21505 [cpxR] by phosphorylation.
- D364_21505 [cpxR] induces expression of D364_00845 [degP] and D364_18160 [mzrA].
- D364_18160 [mzrA] activates envZ.
- D364_24765 [creC] activates D364_24760 [creB] by phosphorylation.
- D-Glucose is linked to the complex of D364_13445 [rcsC] + rcsF (relation type not given).
- The complex of D364_13445 [rcsC] + rcsF activates D364_13435 [rcsD] by phosphorylation.
- D364_13435 [rcsD] activates the complex of rcsA + D364_13440 [rcsB] by phosphorylation.
- D364_12275 [sdiA] activates sirA.
- D364_15430 [csrA] induces expression of D364_15945 [barA].
- D364_15945 [barA] activates sirA by phosphorylation.
- Fe3+ is linked to D364_04220 [basS] (relation type not given).
- D364_04220 [basS] activates D364_04225 [basR] by phosphorylation.
- D364_04225 [basR] induces expression of D364_19680 [arnB].
- Copper is linked to D364_24145 [cusS] (relation type not given).
- D364_24145 [cusS] activates D364_24140 [cusR] by phosphorylation.
- D364_24140 [cusR] induces expression of D364_24135 [cusC], D364_24130 [cusF], D364_24125 [cusB] and D364_24120 [cusA].
- D364_12900 [baeS] activates D364_12905 [baeR] by phosphorylation.
- D364_12905 [baeR] induces expression of D364_12895 [mdtD] and D364_14280 [acrD].
- D364_12905 [baeR] represses expression of D364_12880 [mdtA], D364_12885 [mdtB] and D364_12890 [mdtC].
- D364_17930 [evgS] activates D364_16855 [evgA] group (D364_16855 [evgA], D364_16965 [evgA], D364_16990 [evgA], D364_17925 [evgA]) by phosphorylation.
- D364_16855 [evgA] group represses expression of D364_16860 [emrK] and emrB.
- L-Noradrenaline/L-Adrenaline activates D364_17720 [qseC].
- D364_17720 [qseC] activates D364_17715 [qseB] by phosphorylation.
- Potassium cation activates D364_03730 [kdpD].
- D364_03730 [kdpD] activates D364_03725 [kdpE] by phosphorylation.
- D364_03725 [kdpE] induces expression of D364_03745 [kdpA], D364_03740 [kdpB] and D364_03735 [kdpC].
- Ubiquinone/Menaquinone/2-Demethylmenaquinone inhibits D364_18575 [arcB].
- D364_18575 [arcB] activates D364_24775 [arcA] by phosphorylation.
- D364_00865 [glnD] activates D364_14775 [glnB].
- D364_14775 [glnB] activates glnL.
- glnL activates glnG by phosphorylation.
- glnG induces expression of glnA.
- Zinc cation/Lead is linked to D364_22330 [zraS] (relation type not given).
- D364_22330 [zraS] activates D364_22335 [zraR] by phosphorylation.
- D364_22335 [zraR] induces expression of zraP.
- Nitrogen is linked to glnL (relation type not given).
- D364_08825 [pgtC] activates D364_08820 [pgtB].
- D364_08820 [pgtB] activates D364_08815 [pgtA] by phosphorylation.
- D364_08815 [pgtA] induces expression of glpT.
- L-Noradrenaline/L-Adrenaline is linked to D364_17720 [qseC] (relation type not given).
- D364_17720 [qseC] indirectly activates D364_14790 [glrK].
- D364_14790 [glrK] activates the complex of D364_14780 [glrR] + D364_18540 [rpoN] by phosphorylation.
- Citrate is linked to D364_00215 [dpiB] (relation type not given).
- D364_00215 [dpiB] activates D364_00210 [dpiA] by phosphorylation.
- D364_00210 [dpiA] induces expression of D364_00230 [citX].
- Fumarate is linked to D364_07865 [dcuS] (relation type not given).
- D364_07865 [dcuS] activates D364_07860 [dcuR] by phosphorylation.
- D364_07860 [dcuR] induces expression of D364_22240 [dcuB].
- Pyruvate activates D364_13060 [btsS].
- D364_13060 [btsS] activates D364_13055 [btsR] by phosphorylation.
- D364_13055 [btsR] induces expression of D364_24345 [btsT].
- Pyruvate activates D364_13940 [pyrS].
- D364_13940 [pyrS] activates D364_13945 [pyrR] by phosphorylation.
- D364_13945 [pyrR] induces expression of D364_08970 [oxlT]/D364_19965 [oxlT].

[Genes]
- phoR (D364_01735): phosphate regulon sensor protein [K07636; EC 2.7.13.3]
- D364_01730: PhoB family transcriptional regulator [K07657]
- D364_01665: alkaline phosphatase [K01077; EC 3.1.3.1]
- D364_21090: phosphate ABC transporter substrate-binding protein [K02040]
- D364_05890: sensor protein PhoQ [K07637; EC 2.7.13.3]
- D364_05895: PhoP family transcriptional regulator [K07660]
- D364_06255: acid phosphatase [K09474; EC 3.1.3.2]
- envZ (D364_19305): osmolarity sensor protein [K07638; EC 2.7.13.3]
- ompR (D364_19310): transcriptional regulator [K07659]
- D364_13430: outer membrane porin protein C [K09475]
- D364_05005: outer membrane protein F [K09476]
- cpxA (D364_21500): histidine kinase [K07640; EC 2.7.13.3]
- D364_21505: transcriptional regulator [K07662]
- D364_18160: membrane protein [K25864]
- D364_07455: sensor protein RstB [K07639; EC 2.7.13.3]
- D364_07465: transcriptional regulator [K07661]
- D364_00845: serine endoprotease [K04771; EC 3.4.21.107]
- D364_24765: sensory histidine kinase [K07641; EC 2.7.13.3]
- D364_24760: transcriptional regulator [K07663]
- D364_12900: signal transduction histidine-protein kinase BaeS [K07642; EC 2.7.13.3]
- D364_12905: transcriptional regulator [K07664]
- D364_12880: multidrug transporter [K07799]
- D364_12885: multidrug transporter [K07788]
- D364_12890: multidrug transporter [K07789]
- D364_12895: transporter [K18326]
- D364_14280: multidrug transporter [K18324]
- D364_04220: sensor protein BasS/PmrB [K07643; EC 2.7.13.3]
- D364_04225: transcriptional regulator [K07771]
- D364_19680: UDP-4-amino-4-deoxy-L-arabinose-oxoglutarate aminotransferase [K07806; EC 2.6.1.87]
- D364_24145: sensor kinase CusS [K07644; EC 2.7.13.3]
- D364_24140: transcriptional regulator [K07665]
- D364_24135: cation transporter [K07796]
- D364_24130: copper-binding protein [K07810]
- D364_24125: metal RND transporter [K07798]
- D364_24120: cation transporter [K07787]
- D364_17720: sensor protein QseC [K07645; EC 2.7.13.3]
- D364_17715: transcriptional regulator [K07666]
- D364_03730: sensor protein KdpD [K07646; EC 2.7.13.3]
- D364_03725: transcriptional regulator [K07667]
- D364_03745: potassium-transporting ATPase subunit A [K01546]
- D364_03740: potassium-transporting ATPase subunit B [K01547; EC 7.2.2.6]
- D364_03735: potassium-transporting ATPase subunit C [K01548]
- D364_18575: aerobic respiration control sensor protein ArcB [K07648; EC 2.7.13.3]
- D364_24775: transcriptional regulator [K07773]
- dnaA (D364_20985): chromosomal replication initiation protein [K02313]
- D364_03160: outer membrane receptor FepA [K19611]
- D364_06445: outer membrane receptor FepA [K19611]
- D364_22650: outer membrane receptor FepA [K19611]
- D364_00215: histidine kinase [K07700; EC 2.7.13.3]
- D364_00210: chemotaxis protein CheY [K07702]
- D364_00230: apo-citrate lyase phosphoribosyl-dephospho-CoA transferase [K05964; EC 2.7.7.61]
- D364_07865: sensory histidine kinase [K07701; EC 2.7.13.3]
- D364_07860: transcriptional regulator [K07703]
- D364_22240: C4-dicarboxylate ABC transporter [K07792]
- D364_09475: malate dehydrogenase [K00027; EC 1.1.1.38]
- D364_13060: sensor histidine kinase [K27882; EC 2.7.13.3]
- D364_13055: transcriptional regulator [K27883]
- D364_24345: carbon starvation protein CstA [K23676]
- D364_13940: membrane protein [K27884; EC 2.7.13.3]
- D364_13945: LytTR family transcriptional regulator [K27885]
- D364_08970: MFS transporter [K08177]
- D364_19965: membrane protein [K08177]
- D364_11335: nitrate/nitrite sensor protein NarX [K07673; EC 2.7.13.3]
- D364_11340: transcriptional regulator [K07684]
- narZ (D364_09640): nitrate reductase A subunit alpha [K00370; EC 1.7.5.1, 1.7.99.-]
- narZ (D364_11325): nitrate reductase A subunit alpha [K00370; EC 1.7.5.1, 1.7.99.-]
- narH (D364_09645): nitrate reductase A subunit beta [K00371; EC 1.7.5.1, 1.7.99.-]
- narH (D364_11320): nitrate reductase A subunit beta [K00371; EC 1.7.5.1, 1.7.99.-]
- narI (D364_09655): nitrate reductase A subunit gamma [K00374; EC 1.7.5.1, 1.7.99.-]
- narI (D364_11310): nitrate reductase A subunit gamma [K00374; EC 1.7.5.1, 1.7.99.-]
- D364_09650: nitrate reductase molybdenum cofactor assembly chaperone NarJ [K00373]
- D364_11315: nitrate reductase molybdenum cofactor assembly chaperone NarJ [K00373]
- D364_09570: formate dehydrogenase subunit alpha [K08348; EC 1.17.5.3]
- D364_09575: sulfate ABC transporter substrate-binding protein [K08348; EC 1.17.5.3]
- D364_09565: formate dehydrogenase-N subunit beta [K08349]
- D364_09560: formate dehydrogenase-N subunit gamma [K08350]
- D364_23165: fumarate reductase flavoprotein subunit [K00244; EC 1.3.5.1]
- D364_23160: fumarate reductase iron-sulfur subunit [K00245; EC 1.3.5.1]
- D364_23155: fumarate reductase subunit C [K00246]
- D364_23150: fumarate reductase subunit D [K00247]
- D364_03300: membrane protein [K07783]
- D364_20805: regulatory protein [K07783]
- D364_20810: sensory histidine kinase [K07675; EC 2.7.13.3]
- D364_20815: transcriptional regulator [K07686]
- uhpT (D364_20800): antiporter [K07784]
- rcsF (D364_01015): outer membrane lipoprotein [K06080]
- D364_13445: sensory histidine kinase [K07677; EC 2.7.13.3]
- D364_13435: phosphotransfer intermediate protein in two-component regulatory system with RcsBC [K07676; EC 2.7.13.3]
- rcsA (D364_12310): colanic acid capsular biosynthesis activation protein A [K07781]
- D364_13440: transcriptional regulator [K07687]
- D364_15945: sensory histidine kinase [K07678; EC 2.7.13.3]
- sirA (D364_12265): response regulator [K07689]
- D364_12275: transcriptional regulator [K07782]
- D364_15430: carbon storage regulator [K03563]
- D364_17930: histidine kinase [K07679; EC 2.7.13.3]
- D364_16855: LuxR family transcriptional regulator [K07690]
- D364_16965: LuxR family transcriptional regulator [K07690]
- D364_16990: LuxR family transcriptional regulator [K07690]
- D364_17925: LuxR family transcriptional regulator [K07690]
- D364_16860: multidrug transporter [K07797]
- emrB (D364_16865): multidrug resistance protein B [K07786]
- D364_08560: fimbrial protein [K07346]
- D364_15215: fimbrial assembly chaperone [K07346]
- D364_15240: molecular chaperone FimC [K07346]
- D364_16705: molecular chaperone FimC [K07346]
- D364_17525: fimbrial protein [K07346]
- D364_17530: molecular chaperone FimC [K07346]
- D364_17545: fimbrial chaperone [K07346]
- D364_22775: fimbrial assembly chaperone [K07346]
- D364_23105: fimbrial protein [K07346]
- D364_02535: membrane protein [K07347]
- D364_08555: fimbrial protein [K07347]
- D364_15220: fimbrial outer membrane usher protein SthC [K07347]
- D364_15235: export and assembly usher protein of type 1 fimbriae [K07347]
- D364_16645: fimbrial protein [K07347]
- D364_16710: fimbrial protein FimD [K07347]
- D364_16960: hypothetical protein [K07347]
- D364_17520: fimbrial biogenesis outer membrane usher protein [K07347]
- D364_22780: membrane protein [K07347]
- D364_23100: fimbrial outer membrane usher protein SthC [K07347]
- D364_00865: PII uridylyl-transferase [K00990; EC 2.7.7.59]
- D364_14775: nitrogen regulatory protein P-II [K04751]
- glnL (D364_21315): nitrogen regulation protein NR(II) [K07708; EC 2.7.13.3]
- glnG (D364_21310): nitrogen regulation protein NR(I) [K07712]
- glnA (D364_21320): glutamine synthetase [K01915; EC 6.3.1.2]
- D364_22330: sensor protein ZraS [K07709; EC 2.7.13.3]
- D364_22335: acetoacetate metabolism regulatory protein AtoC [K07713]
- zraP (D364_22325): zinc resistance protein [K07803]
- D364_08675: 3-ketoacyl-CoA thiolase [K00626; EC 2.3.1.9]
- D364_10550: acetyl-CoA acetyltransferase [K00626; EC 2.3.1.9]
- D364_16595: acetyl-CoA acetyltransferase [K00626; EC 2.3.1.9]
- D364_08825: ABC transporter substrate-binding protein [K08478]
- D364_08820: histidine kinase [K08475; EC 2.7.13.3]
- D364_08815: transcriptional regulator [K08476]
- glpT (D364_08830): sn-glycerol-3-phosphate transporter [K11382]
- D364_19835: C4-dicarboxylate ABC transporter [K11103]
- D364_18540: RNA polymerase factor sigma-54 [K03092]
- D364_14790: sensory histidine kinase [K07711; EC 2.7.13.3]
- D364_14780: response regulator [K07715]
- D364_03555: glutamate ABC transporter ATP-binding protein [K10004; EC 7.4.2.1]
- D364_03560: glutamate/aspartate transporter permease GltK [K10002]
- D364_03565: glutamate/aspartate ABC transporter permease GltJ [K10003]
- D364_03570: amino acid transporter [K10001]
- D364_19155: transcriptional regulator [K10914]
- D364_08360: glutaminase [K01425; EC 3.5.1.2]
- D364_03860: cytochrome BD oxidase subunit I [K00425; EC 7.1.1.7]
- D364_05995: cytochrome D ubiquinol oxidase subunit I [K00425; EC 7.1.1.7]
- D364_09910: cytochrome D ubiquinol oxidase subunit I [K00425; EC 7.1.1.7]
- D364_03865: cytochrome BD oxidase subunit II [K00426; EC 7.1.1.7]
- D364_06000: ubiquinol oxidase subunit II, cyanide insensitive [K00426; EC 7.1.1.7]
- D364_09915: ubiquinol oxidase subunit II, cyanide insensitive [K00426; EC 7.1.1.7]
- D364_03870: hypothetical protein [K00424; EC 7.1.1.7]
- tolC (D364_17760): outer membrane channel protein [K12340]
- D364_12805: polysaccharide export protein Wza [K01991]
- D364_21835: UDP-N-acetylglucosamine 2-epimerase [K01791; EC 5.1.3.14]
- wecC (D364_21840): UDP-N-acetyl-D-mannosamine dehydrogenase [K02472; EC 1.1.1.336]
- D364_04125: acyl-CoA thioesterase [K01051; EC 3.1.1.11]
